KBase model GCF_000196315.1: Arginine and proline metabolism
Organism: Croceibacter atlanticus HTCC2559
16 reactions and 11 genes.
The model file names no subsystems; reactions are grouped by the subsystem or pathway that their identifiers have in BiGG, VMH, KEGG or MetaCyc, so a group may be only a fragment of its pathway.

reaction | equation | compartment | EC | gene rule | PMID
rxn02071_c0: D-Proline:oxygen oxidoreductase (deaminating) | O2 + D-Proline → H2O2 + H+ + 1-Pyrroline-2-carboxylate | cytosol | 1.4.3.3 | CA2559_RS09820 | -
rxn02275_c0: 4-Guanidinobutanamide amidohydrolase | H2O + 4-Guanidinobutanamide → NH3 + 4-Guanidinobutanoate | cytosol | 3.5.1.4 | CA2559_RS01740 | -
rxn00931_c0: L-Proline:NADP+ 5-oxidoreductase | NADP + L-Proline ⇌ NADPH + 2 H+ + 1-Pyrroline-5-carboxylate | cytosol | 1.5.1.2 | proC | -
rxn00929_c0: L-Proline:NAD+ 5-oxidoreductase | NAD + L-Proline ⇌ NADH + 2 H+ + 1-Pyrroline-5-carboxylate | cytosol | 1.5.1.2 | proC | -
rxn02946_c0: cis-4-Hydroxy-D-proline:oxygen oxidoreductase (deaminating) | O2 + cis-4-Hydroxy-D-proline → H2O2 + H+ + 1-Pyrroline-4-hydroxy-2-carboxylate | cytosol | 1.4.3.3 | CA2559_RS09820 | -
rxn00858_c0: Agmatine amidinohydrolase | H2O + Agmatine → Urea + Putrescine | cytosol | 3.5.3.11 | speB | -
rxn01459_c0: 4-Aminobutyraldehyde:NAD+ oxidoreductase | H2O + NADP + 4-Aminobutanal → NADPH + 2 H+ + GABA | cytosol | 1.2.1.3 | CA2559_RS08840 | -
rxn01851_c0: 4-aminobutanal:NAD+ 1-oxidoreductase | H2O + NAD + 4-Aminobutanal → NADH + 2 H+ + GABA | cytosol | 1.2.1.-, 1.2.1.19, 1.2.1.3 | CA2559_RS08840 | -
rxn00467_c0: L-Ornithine:2-oxo-acid aminotransferase | 2-Oxoglutarate + Ornithine ⇌ L-Glutamate + L-Glutamate5-semialdehyde | cytosol | 2.6.1.13 | rocD | -
rxn00179_c0: ATP:L-glutamate 5-phosphotransferase | ATP + L-Glutamate ⇌ ADP + L-Glutamyl 5-phosphate | cytosol | 2.7.2.11 | proB | -
rxn02373_c0: L-glutamate-5-semialdehyde:NADP+ 5-oxidoreductase (phosphorylating) | NADPH + H+ + L-Glutamyl 5-phosphate → NADP + Phosphate + L-Glutamate5-semialdehyde | cytosol | 1.2.1.41 | CA2559_RS12485 | -
rxn02374_c0: L-glutamate 5-semialdehyde dehydratase (spontaneous) | L-Glutamate5-semialdehyde → H2O + H+ + 1-Pyrroline-5-carboxylate | cytosol | - | - | -
rxn00183_c0: L-Glutamate 5-semialdehyde:NAD+ oxidoreductase | H2O + NAD + L-Glutamate5-semialdehyde → NADH + L-Glutamate + 2 H+ | cytosol | 1.2.1.88, 1.5.1.12 | pruA | -
rxn00002_c0: Urea-1-carboxylate amidohydrolase | H2O + 3 H+ + Allophanate → 2 CO2 + 2 NH3 | cytosol | 3.5.1.54 | CA2559_RS08835 and pxpB | -
rxn00470_c0: L-ornithine carboxy-lyase (putrescine-forming) | Ornithine + H+ → CO2 + Putrescine | cytosol | 4.1.1.17 | - | -
rxn01019_c0: Carbamoyl-phosphate:L-ornithine carbamoyltransferase | Ornithine + Carbamoylphosphate → Phosphate + H+ + Citrulline | cytosol | 2.1.3.3 | - | -

Genes: proB, CA2559_RS09820, CA2559_RS01740, proC, speB, CA2559_RS08840, CA2559_RS12485, rocD, pruA, CA2559_RS08835, pxpB